Transport, extracellular in an organism or community that the file does not name
Subsystem of 761 (emmaatlls/git_repository_emma), a genome-scale metabolic model of an organism or community that the file does not name. It holds 34 reactions and 25 genes.
The model file names no subsystems; reactions are grouped by the subsystem or pathway that their identifiers have in BiGG, VMH, KEGG or MetaCyc, so a group may be only a fragment of its pathway.

reaction | equation | compartment | EC | gene rule | PMID
Acetoacetate transport via proton symport | Acetoacetate [extracellular space] + H+ [extracellular space] → Acetoacetate [cytosol] + H+ [cytosol] | several | - | CMKDEE_00614 or CMKDEE_01459 | -
Acetaldehyde reversible transport | Acetaldehyde [extracellular space] ⇌ Acetaldehyde [cytosol] | several | - | none (spontaneous) | -
N-acetyl-D-mannosamine transport via PTS | N-Acetyl-D-mannosamine [extracellular space] + Phosphoenolpyruvate [cytosol] → N-Acetyl-D-mannosamine 6-phosphate [cytosol] + Pyruvate [cytosol] | several | - | CMKDEE_04306 and CMKDEE_04307 | -
N-acetylneuraminate proton symport | N-Acetylneuraminate [extracellular space] + H+ [extracellular space] → N-Acetylneuraminate [cytosol] + H+ [cytosol] | several | - | CMKDEE_01740 | -
Acetate reversible transport via proton symport | Acetate [extracellular space] + H+ [extracellular space] → Acetate [cytosol] + H+ [cytosol] | several | - | CMKDEE_00614 or CMKDEE_01459 | -
Benzoate transport (diffusion) | Benzoate [extracellular space] ⇌ Benzoate [cytosol] | several | - | none (spontaneous) | -
Deoxyribose transport via ABC system | ATP [cytosol] + Deoxyribose [extracellular space] + H2O [cytosol] → ADP [cytosol] + Deoxyribose [cytosol] + H+ [cytosol] + Phosphate [cytosol] | several | - | CMKDEE_02828 and CMKDEE_03451 and CMKDEE_03452 | -
D lactate transport via proton symport | H+ [extracellular space] + D-Lactate [extracellular space] → H+ [cytosol] + D-Lactate [cytosol] | several | - | CMKDEE_00614 or CMKDEE_01459 or CMKDEE_02635 | -
Iron  II  transport | Fe2+ [extracellular space] → Fe2+ [cytosol] | several | - | CMKDEE_00066 or CMKDEE_00205 | -
Fructose transport via PEP:Pyr PTS (f6p generating) | D-Fructose [extracellular space] + Phosphoenolpyruvate [cytosol] → D-Fructose 6-phosphate [cytosol] + Pyruvate [cytosol] | several | - | CMKDEE_03371 and CMKDEE_04305 | -
Fumarate transport via proton symport (2 H) | Fumarate [extracellular space] + 2 H+ [extracellular space] → Fumarate [cytosol] + 2 H+ [cytosol] | several | - | CMKDEE_00189 or CMKDEE_02087 | -
Guanine transport | Guanine [extracellular space] ⇌ Guanine [cytosol] | several | - | CMKDEE_02726 | -
H2O transport via diffusion | H2O [extracellular space] ⇌ H2O [cytosol] | several | - | none (spontaneous) | -
L lactate reversible transport via proton symport | H+ [extracellular space] + L-Lactate [extracellular space] → H+ [cytosol] + L-Lactate [cytosol] | several | - | CMKDEE_00614 or CMKDEE_01459 or CMKDEE_02635 or CMKDEE_04666 | -
Maltose transport in via proton symport | H+ [extracellular space] + Maltose [extracellular space] → H+ [cytosol] + Maltose [cytosol] | several | - | CMKDEE_01740 | -
Malate transport via proton symport (2 H) | 2 H+ [extracellular space] + L-Malate [extracellular space] → 2 H+ [cytosol] + L-Malate [cytosol] | several | - | CMKDEE_00189 or CMKDEE_02087 | -
D mannose transport in via proton symport | H+ [extracellular space] + D-Mannose [extracellular space] → H+ [cytosol] + D-Mannose [cytosol] | several | - | CMKDEE_01740 | -
Sodium proton antiporter  HNA is 11 | H+ [extracellular space] + Sodium [cytosol] → H+ [cytosol] + Sodium [extracellular space] | several | - | CMKDEE_01651 | -
Ammonia reversible transport | Ammonium [extracellular space] ⇌ Ammonium [cytosol] | several | - | CMKDEE_00221 | -
Phosphate reversible transport via symport | H+ [extracellular space] + Phosphate [extracellular space] → H+ [cytosol] + Phosphate [cytosol] | several | - | CMKDEE_02403 | -
L proline reversible transport via proton symport | H+ [extracellular space] + L-Proline [extracellular space] → H+ [cytosol] + L-Proline [cytosol] | several | - | CMKDEE_02092 or CMKDEE_03211 | -
Pyruvate transport in via proton symport | H+ [extracellular space] + Pyruvate [extracellular space] → H+ [cytosol] + Pyruvate [cytosol] | several | - | CMKDEE_00614 or CMKDEE_01459 or CMKDEE_02635 or CMKDEE_04666 | -
Spermidine transport in via proton antiport | H+ [extracellular space] + Spermidine [cytosol] → H+ [cytosol] + Spermidine [extracellular space] | several | - | CMKDEE_03407 | -
Succinate transport via proton symport | H+ [extracellular space] + Succinate [extracellular space] → H+ [cytosol] + Succinate [cytosol] | several | - | CMKDEE_00438 or CMKDEE_01770 | -
Sucrose transport in via proton symport | H+ [extracellular space] + Sucrose [extracellular space] → H+ [cytosol] + Sucrose [cytosol] | several | - | CMKDEE_01740 | -
Thymine reversible transport via facilated diffusion | Thymine [extracellular space] ⇌ Thymine [cytosol] | several | - | CMKDEE_02726 | -
Uracil transport via facilated diffusion | Uracil [extracellular space] ⇌ Uracil [cytosol] | several | - | CMKDEE_02726 | -
Boundary reactions, cytosol, both ways: N-Acetyl-L-glutamate; Carbon monoxide.
Boundary reactions, extracellular space, both ways: Nicotinamide; Nitric oxide; Urea; D-Xylose; L-Homoserine.